One subsystem of Model Exported from COBRA Toolbox (hongzhonglu/yeast_GEM_multi_omics_analysis), a genome-scale metabolic model of Saccharomyces cerevisiae S288C: 26 reactions and 42 genes.

reaction | equation | compartment | EC | gene rule | PMID
mitochondrial alcohol dehydrogenase | acetaldehyde + H+ + NADH -> ethanol + NAD | cytoplasm | - | ADH4 [YGL256W] or ADH3 [YMR083W] | -
aldehyde dehydrogenase (acetylaldehyde, NAD) | acetaldehyde + H2O + NAD -> acetate + 2 H+ + NADH | cytoplasm | - | ALD4 [YOR374W] | -
D-fructose 1-phosphate D-glyceraldehyde-3-phosphate-lyase | D-fructose 1-phosphate <-> D-glyceraldehyde + dihydroxyacetone phosphate | cytoplasm | - | FBA1 [YKL060C] | -
fructose-bisphosphate aldolase | D-fructose 1,6-bisphosphate <-> dihydroxyacetone phosphate + glyceraldehyde 3-phosphate | cytoplasm | - | FBA1 [YKL060C] | -
sedoheptulose 1,7-bisphosphate D-glyceraldehyde-3-phosphate-lyase | sedoheptulose 1,7-bisphosphate <-> D-erythrose 4-phosphate + dihydroxyacetone phosphate | cytoplasm | - | FBA1 [YKL060C] | -
triose-phosphate isomerase | dihydroxyacetone phosphate <-> glyceraldehyde 3-phosphate | cytoplasm | - | TPI1 [YDR050C] | -
glyceraldehyde-3-phosphate dehydrogenase | glyceraldehyde 3-phosphate + NAD + phosphate <-> 1,3-bisphospho-D-glycerate + H+ + NADH | cytoplasm | - | TDH3 [YGR192C] or TDH1 [YJL052W] or TDH2 [YJR009C] | -
diphosphoglyceromutase | 1,3-bisphospho-D-glycerate <-> 2,3-bisphospho-D-glyceric acid + H+ | cytoplasm | - | GPM1 [YKL152C] | -
phosphoglycerate kinase | 1,3-bisphospho-D-glycerate + ADP <-> 3-phosphonato-D-glycerate(3-) + ATP | cytoplasm | - | PGK1 [YCR012W] | -
phosphoglycerate mutase | 3-phosphonato-D-glycerate(3-) <-> 2-phospho-D-glyceric acid | cytoplasm | - | YOR283W or GPM1 [YKL152C] | -
enolase | 2-phospho-D-glyceric acid <-> H2O + phosphoenolpyruvate | cytoplasm | - | ERR2 [YPL281C] or ENO1 [YGR254W] or ENO2 [YHR174W] or ERR3 [YMR323W] or ERR1 [YOR393W] | -
pyruvate kinase | ADP + H+ + phosphoenolpyruvate -> ATP + pyruvate | cytoplasm | - | CDC19 [YAL038W] or PYK2 [YOR347C] | -
pyruvate decarboxylase | H+ + pyruvate -> acetaldehyde + CO2 | cytoplasm | - | PDC6 [YGR087C] or PDC1 [YLR044C] or PDC5 [YLR134W] | -
aldehyde dehydrogenase (acetaldehyde, NADP) | acetaldehyde + H2O + NADP(+) -> acetate + 2 H+ + NADPH | cytoplasm | - | ALD6 [YPL061W] | -
pyruvate decarboxylase (acetoin-forming) | acetaldehyde + H+ + pyruvate -> (R)-acetoin + CO2 | cytoplasm | - | PDC6 [YGR087C] or PDC1 [YLR044C] or PDC5 [YLR134W] | -
alcohol dehydrogenase, (acetaldehyde to ethanol) | acetaldehyde + H+ + NADH -> ethanol + NAD | cytoplasm | - | ADH5 [YBR145W] or ADH1 [YOL086C] | -
acetaldehyde dehydrogenase | acetaldehyde + H2O + NAD -> acetate + 2 H+ + NADH | cytoplasm | - | HFD1 [YMR110C] or ALD2 [YMR170C] or ALD5 [YER073W] or ALD4 [YOR374W] | -
hexokinase (D-fructose:ATP) | ATP + D-fructose -> ADP + D-fructose 6-phosphate + H+ | cytoplasm | - | NGK1 [YLR446W] or HXK1 [YFR053C] or HXK2 [YGL253W] | -
glucose-6-phosphate isomerase | D-glucose 6-phosphate <-> D-fructose 6-phosphate | cytoplasm | - | PGI1 [YBR196C] | -
phosphofructokinase | ATP + D-fructose 6-phosphate -> ADP + D-fructose 1,6-bisphosphate + H+ | cytoplasm | - | PFK1 [YGR240C] and PFK2 [YMR205C] | -
hexokinase (D-glucose:ATP) | ATP + D-glucose -> ADP + D-glucose 6-phosphate + H+ | cytoplasm | - | NGK1 [YLR446W] or GLK1 [YCL040W] or HXK1 [YFR053C] or HXK2 [YGL253W] or EMI2 [YDR516C] | -
hexokinase (D-mannose:ATP) | ATP + D-mannose -> ADP + D-mannose 6-phosphate + H+ | cytoplasm | - | NGK1 [YLR446W] or HXK1 [YFR053C] or HXK2 [YGL253W] | -
pyruvate dehydrogenase | CoA + NAD + pyruvate -> acetyl-CoA + CO2 + NADH | cytoplasm | - | PDB1 [YBR221C] and PDA1 [YER178W] and LPD1 [YFL018C] and PDX1 [YGR193C] and LAT1 [YNL071W] | -
alpha-D-Glucose 6-phosphate ketol-isomerase | alpha-D-Glucose 6-phosphate <-> beta-D-Glucose 6-phosphate | cytoplasm | - | YMR099C | -
phosphofructokinase (s7p) | ATP + sedoheptulose 7-phosphate -> ADP + H+ + sedoheptulose 1,7-bisphosphate | cytoplasm | - | PFK1 [YGR240C] and PFK2 [YMR205C] | -
sedoheptulose bisphosphatase | H2O + sedoheptulose 1,7-bisphosphate -> phosphate + sedoheptulose 7-phosphate | cytoplasm | - | SHB17 [YKR043C] | -

Genes: ADH4, ADH3, ALD6, ALD4, FBA1, GPM1, ERR2, ENO1, ENO2, ERR3, ERR1, PGI1, TDH3, TDH1, TDH2, NGK1, HXK1, HXK2, GLK1, EMI2, PFK1, PFK2, PGK1, YOR283W, PDC6, PDC1, PDC5, PDB1, PDA1, LPD1, PDX1, LAT1, CDC19, PYK2, TPI1, ADH5, ADH1, HFD1, ALD2, ALD5, SHB17, YMR099C

Subsystem: Glycolysis / gluconeogenesis